AGORA2 Enterobacter cloacae EcWSU1: Naphthalene degradation
Organism: Enterobacter cloacae EcWSU1
3 reactions and 1 gene.

reaction | equation | compartment | EC | gene rule | PMID
salicylate,NADH:oxygen oxidoreductase | 4-Hydroxymethylsalicylate + 2 H+ + NADH + O2 -> 4-Hydroxymethylcatechol + CO2 + H2O + NAD+ | cytosol | 1.14.13.1 | g.23417.CDS.1625 | -
salicylate,NADH:oxygen oxidoreductase | 2 H+ + m-Cresotic acid + NADH + O2 -> 4-Methylcatechol + CO2 + H2O + NAD+ | cytosol | 1.14.13.1 | g.23417.CDS.1625 | -
salicylate,NADH:oxygen oxidoreductase | 3-Methylsalicylate + 2 H+ + NADH + O2 -> 3-Methylcatechol + CO2 + H2O + NAD+ | cytosol | 1.14.13.1 | g.23417.CDS.1625 | -